# Nitrogen metabolism - Erwinia sp. Ejp617
KEGG pathway erj00910
Organism: Erwinia sp. Ejp617 (Prokaryotes > Bacteria > Enterobacteria > Erwinia)
Genes are placed on KEGG's reference pathway by orthology. The organism may not use every step.
Class: Metabolism > Energy metabolism

The biological process of the nitrogen cycle is a complex interplay among different microorganisms catalyzing different reactions, where nitrogen is found in various oxidation states ranging from +5 in nitrate to -3 in ammonia. The core nitrogen cycle involves four reduction pathways and two oxidation pathways. Nitrogen fixation is the process of reducing atmospheric molecular nitrogen to ammonia, a biologically useful reduced form incorporated into amino acids and other vital compounds. The ability of fixing atmospheric nitrogen by the nitrogenase enzyme complex is present in restricted prokaryotes (diazotrophs). The other reduction pathways are assimilatory nitrate reduction and dissimilatory nitrate reduction both for conversion to ammonia, and denitrification. Denitrification is a respiration in which nitrate or nitrite is reduced as a terminal electron acceptor under low oxygen or anoxic conditions, producing gaseous nitrogen compounds (N2, NO and N2O) to the atmosphere. The two oxidation pathways are nitrification and anaerobic ammonium oxidation (anammox). Nitrification is the oxidation of ammonia (NH3) with oxygen into nitrite followed by the oxidation of nitrite into nitrate. The first step is performed by ammonia-oxidizing microorganisms (e.g., Nitrosomonas and Nitrosococcus) and the second step by nitrite-oxidizing microorganisms (e.g., Nitrobacter). Anammox is a biochemical process of oxidizing ammonium (NH4+) into dinitrogen gas (N2) using nitrite as an electron acceptor. It occurs in the anammoxosome, a membrane bound compartment inside the cytoplasm, of anammox bacteria (e.g., Planctomycetes).

Reactions
  Ammonia => L-Glutamine. ATP + L-Glutamate + Ammonia <=> ADP + Orthophosphate + L-Glutamine (R00253, EC 6.3.1.2). Catalysed by glutamine synthetase: glnA (EJP617_12040).
  L-Glutamate <=> Ammonia. L-Glutamate + NAD+ + H2O <=> 2-Oxoglutarate + Ammonia + NADH + H+ (R00243, EC 1.4.1.3). Catalysed by glutamate dehydrogenase (NAD(P)+): gdhA (EJP617_28910).
  L-Glutamate <=> Ammonia. L-Glutamate + NADP+ + H2O <=> 2-Oxoglutarate + Ammonia + NADPH + H+ (R00248, EC 1.4.1.13, 1.4.1.3). Catalysed by glutamate dehydrogenase (NAD(P)+): gdhA; glutamate synthase (NADPH) large chain: EJP617_14850.
  L-Glutamine => L-Glutamate. 2 L-Glutamate + NADP+ <=> L-Glutamine + 2-Oxoglutarate + NADPH + H+ (R00114, EC 1.4.1.13). Catalysed by glutamate synthase (NADPH) large chain: EJP617_14850.
  CO2 => HCO3-. HCO3- + H+ <=> CO2 + H2O (R10092, EC 4.2.1.1). Catalysed by carbonic anhydrase: yadF (EJP617_02650), EJP617_05340, EJP617_29130.
